Metabolic pathways - Yersinia pestis Harbin35 (part 1 of 9)
KEGG pathway ypj01100
Organism: Yersinia pestis Harbin35 (Prokaryotes > Bacteria > Enterobacteria > Yersinia)
Derived from the reference map by orthology, which does not show that the pathway is active here.
Class: Pathway map

Fatty acid biosynthesis, elongation (module M00083, complete in this genome)
1) Acetyl-[acyl-carrier protein] + Malonyl-[acyl-carrier protein] <=> Acetoacetyl-[acp]. Acetyl-[acyl-carrier protein] + Malonyl-[acyl-carrier protein] <=> Acetoacetyl-[acp] + CO2 + Acyl-carrier protein (R04355, EC 2.3.1.179, 2.3.1.41). Catalysed by 3-oxoacyl-[acyl-carrier-protein] synthase I: CH55_1084, fabB (CH55_17); 3-oxoacyl-[acyl-carrier-protein] synthase II: CH55_1117, fabF (CH55_176).
2) Acetoacetyl-[acp] <=> (3R)-3-Hydroxybutanoyl-[acyl-carrier protein]. (3R)-3-Hydroxybutanoyl-[acyl-carrier protein] + NADP+ <=> Acetoacetyl-[acp] + NADPH + H+ (R04533, EC 1.1.1.100). Catalysed by 3-oxoacyl-[acyl-carrier protein] reductase: CH55_1083, fabG (CH55_174).
3) (3R)-3-Hydroxybutanoyl-[acyl-carrier protein] <=> But-2-enoyl-[acyl-carrier protein]. (3R)-3-Hydroxybutanoyl-[acyl-carrier protein] <=> But-2-enoyl-[acyl-carrier protein] + H2O (R04428, EC 4.2.1.59). Catalysed by 3-hydroxyacyl-[acyl-carrier protein] dehydratase / trans-2-decenoyl-[acyl-carrier protein] isomerase: fabA (CH55_1111); 3-hydroxyacyl-[acyl-carrier-protein] dehydratase: CH55_1085, fabZ (CH55_3805).
4) But-2-enoyl-[acyl-carrier protein] <=> Butyryl-[acp]. Butyryl-[acp] + NAD+ <=> But-2-enoyl-[acyl-carrier protein] + NADH + H+ (R04429, EC 1.3.1.9). Catalysed by enoyl-[acyl-carrier protein] reductase / trans-2-enoyl-CoA reductase (NAD+): CH55_2786.
5) Butyryl-[acp] + Malonyl-[acyl-carrier protein] <=> 3-Oxohexanoyl-[acp]. Butyryl-[acp] + Malonyl-[acyl-carrier protein] <=> 3-Oxohexanoyl-[acp] + CO2 + Acyl-carrier protein (R04952, EC 2.3.1.179, 2.3.1.41). Catalysed by 3-oxoacyl-[acyl-carrier-protein] synthase I: CH55_1084, fabB; 3-oxoacyl-[acyl-carrier-protein] synthase II: CH55_1117, fabF.
6) 3-Oxohexanoyl-[acp] <=> (3R)-3-Hydroxyhexanoyl-[acyl-carrier protein]. (3R)-3-Hydroxyhexanoyl-[acyl-carrier protein] + NADP+ <=> 3-Oxohexanoyl-[acp] + NADPH + H+ (R04953, EC 1.1.1.100). Catalysed by 3-oxoacyl-[acyl-carrier protein] reductase: CH55_1083, fabG.
7) (3R)-3-Hydroxyhexanoyl-[acyl-carrier protein] <=> trans-Hex-2-enoyl-[acp]. (3R)-3-Hydroxyhexanoyl-[acyl-carrier protein] <=> trans-Hex-2-enoyl-[acp] + H2O (R04954, EC 4.2.1.59). Catalysed by 3-hydroxyacyl-[acyl-carrier protein] dehydratase / trans-2-decenoyl-[acyl-carrier protein] isomerase: fabA; 3-hydroxyacyl-[acyl-carrier-protein] dehydratase: CH55_1085, fabZ.
8) trans-Hex-2-enoyl-[acp] <=> Hexanoyl-[acp]. Hexanoyl-[acp] + NAD+ <=> trans-Hex-2-enoyl-[acp] + NADH + H+ (R04955, EC 1.3.1.9). Catalysed by enoyl-[acyl-carrier protein] reductase / trans-2-enoyl-CoA reductase (NAD+): CH55_2786.
9) Hexanoyl-[acp] + Malonyl-[acyl-carrier protein] <=> 3-Oxooctanoyl-[acp]. Hexanoyl-[acp] + Malonyl-[acyl-carrier protein] <=> 3-Oxooctanoyl-[acp] + CO2 + Acyl-carrier protein (R04957, EC 2.3.1.179, 2.3.1.41). Catalysed by 3-oxoacyl-[acyl-carrier-protein] synthase I: CH55_1084, fabB; 3-oxoacyl-[acyl-carrier-protein] synthase II: CH55_1117, fabF.
10) 3-Oxooctanoyl-[acp] <=> (3R)-3-Hydroxyoctanoyl-[acyl-carrier protein]. (3R)-3-Hydroxyoctanoyl-[acyl-carrier protein] + NADP+ <=> 3-Oxooctanoyl-[acp] + NADPH + H+ (R04536, EC 1.1.1.100). Catalysed by 3-oxoacyl-[acyl-carrier protein] reductase: CH55_1083, fabG.
11) (3R)-3-Hydroxyoctanoyl-[acyl-carrier protein] <=> trans-Oct-2-enoyl-[acp]. (3R)-3-Hydroxyoctanoyl-[acyl-carrier protein] <=> trans-Oct-2-enoyl-[acp] + H2O (R04537, EC 4.2.1.59). Catalysed by 3-hydroxyacyl-[acyl-carrier protein] dehydratase / trans-2-decenoyl-[acyl-carrier protein] isomerase: fabA; 3-hydroxyacyl-[acyl-carrier-protein] dehydratase: CH55_1085, fabZ.
12) trans-Oct-2-enoyl-[acp] <=> Octanoyl-[acp]. Octanoyl-[acp] + NAD+ <=> trans-Oct-2-enoyl-[acp] + NADH + H+ (R04958, EC 1.3.1.9). Catalysed by enoyl-[acyl-carrier protein] reductase / trans-2-enoyl-CoA reductase (NAD+): CH55_2786.
13) Octanoyl-[acp] + Malonyl-[acyl-carrier protein] <=> 3-Oxodecanoyl-[acp]. Octanoyl-[acp] + Malonyl-[acyl-carrier protein] <=> 3-Oxodecanoyl-[acp] + CO2 + Acyl-carrier protein (R04960, EC 2.3.1.179, 2.3.1.41). Catalysed by 3-oxoacyl-[acyl-carrier-protein] synthase I: CH55_1084, fabB; 3-oxoacyl-[acyl-carrier-protein] synthase II: CH55_1117, fabF.
14) 3-Oxodecanoyl-[acp] <=> (3R)-3-Hydroxydecanoyl-[acyl-carrier protein]. (3R)-3-Hydroxydecanoyl-[acyl-carrier protein] + NADP+ <=> 3-Oxodecanoyl-[acp] + NADPH (R04534, EC 1.1.1.100). Catalysed by 3-oxoacyl-[acyl-carrier protein] reductase: CH55_1083, fabG.
15) (3R)-3-Hydroxydecanoyl-[acyl-carrier protein] <=> trans-Dec-2-enoyl-[acp]. (3R)-3-Hydroxydecanoyl-[acyl-carrier protein] <=> trans-Dec-2-enoyl-[acp] + H2O (R04535, EC 4.2.1.59). Catalysed by 3-hydroxyacyl-[acyl-carrier protein] dehydratase / trans-2-decenoyl-[acyl-carrier protein] isomerase: fabA; 3-hydroxyacyl-[acyl-carrier-protein] dehydratase: CH55_1085, fabZ.
16) trans-Dec-2-enoyl-[acp] <=> Decanoyl-[acp]. Decanoyl-[acp] + NAD+ <=> trans-Dec-2-enoyl-[acp] + NADH + H+ (R04961, EC 1.3.1.9). Catalysed by enoyl-[acyl-carrier protein] reductase / trans-2-enoyl-CoA reductase (NAD+): CH55_2786.
17) Decanoyl-[acp] + Malonyl-[acyl-carrier protein] <=> 3-Oxododecanoyl-[acp]. Decanoyl-[acp] + Malonyl-[acyl-carrier protein] <=> 3-Oxododecanoyl-[acp] + CO2 + Acyl-carrier protein (R04963, EC 2.3.1.179, 2.3.1.41). Catalysed by 3-oxoacyl-[acyl-carrier-protein] synthase I: CH55_1084, fabB; 3-oxoacyl-[acyl-carrier-protein] synthase II: CH55_1117, fabF.
18) 3-Oxododecanoyl-[acp] <=> (3R)-3-Hydroxydodecanoyl-[acyl-carrier protein]. (3R)-3-Hydroxydodecanoyl-[acyl-carrier protein] + NADP+ <=> 3-Oxododecanoyl-[acp] + NADPH + H+ (R04964, EC 1.1.1.100). Catalysed by 3-oxoacyl-[acyl-carrier protein] reductase: CH55_1083, fabG.
19) (3R)-3-Hydroxydodecanoyl-[acyl-carrier protein] <=> trans-Dodec-2-enoyl-[acp]. (3R)-3-Hydroxydodecanoyl-[acyl-carrier protein] <=> trans-Dodec-2-enoyl-[acp] + H2O (R04965, EC 4.2.1.59). Catalysed by 3-hydroxyacyl-[acyl-carrier protein] dehydratase / trans-2-decenoyl-[acyl-carrier protein] isomerase: fabA; 3-hydroxyacyl-[acyl-carrier-protein] dehydratase: CH55_1085, fabZ.
20) trans-Dodec-2-enoyl-[acp] <=> Dodecanoyl-[acyl-carrier protein]. Dodecanoyl-[acyl-carrier protein] + NAD+ <=> trans-Dodec-2-enoyl-[acp] + NADH + H+ (R04724, EC 1.3.1.9). Catalysed by enoyl-[acyl-carrier protein] reductase / trans-2-enoyl-CoA reductase (NAD+): CH55_2786.
21) Dodecanoyl-[acyl-carrier protein] + Malonyl-[acyl-carrier protein] <=> 3-Oxotetradecanoyl-[acp]. Dodecanoyl-[acyl-carrier protein] + Malonyl-[acyl-carrier protein] <=> 3-Oxotetradecanoyl-[acp] + CO2 + Acyl-carrier protein (R04726, EC 2.3.1.179, 2.3.1.41). Catalysed by 3-oxoacyl-[acyl-carrier-protein] synthase I: CH55_1084, fabB; 3-oxoacyl-[acyl-carrier-protein] synthase II: CH55_1117, fabF.
22) 3-Oxotetradecanoyl-[acp] <=> (3R)-3-Hydroxytetradecanoyl-[acyl-carrier protein]. (3R)-3-Hydroxytetradecanoyl-[acyl-carrier protein] + NADP+ <=> 3-Oxotetradecanoyl-[acp] + NADPH + H+ (R04566, EC 1.1.1.100). Catalysed by 3-oxoacyl-[acyl-carrier protein] reductase: CH55_1083, fabG.
23) (3R)-3-Hydroxytetradecanoyl-[acyl-carrier protein] <=> trans-Tetradec-2-enoyl-[acp]. (3R)-3-Hydroxytetradecanoyl-[acyl-carrier protein] <=> trans-Tetradec-2-enoyl-[acp] + H2O (R04568, EC 4.2.1.59). Catalysed by 3-hydroxyacyl-[acyl-carrier protein] dehydratase / trans-2-decenoyl-[acyl-carrier protein] isomerase: fabA; 3-hydroxyacyl-[acyl-carrier-protein] dehydratase: CH55_1085, fabZ.
24) trans-Tetradec-2-enoyl-[acp] <=> Tetradecanoyl-[acp]. Tetradecanoyl-[acp] + NAD+ <=> trans-Tetradec-2-enoyl-[acp] + NADH + H+ (R04966, EC 1.3.1.9). Catalysed by enoyl-[acyl-carrier protein] reductase / trans-2-enoyl-CoA reductase (NAD+): CH55_2786.
25) Tetradecanoyl-[acp] + Malonyl-[acyl-carrier protein] <=> 3-Oxohexadecanoyl-[acp]. Tetradecanoyl-[acp] + Malonyl-[acyl-carrier protein] <=> 3-Oxohexadecanoyl-[acp] + CO2 + Acyl-carrier protein (R04968, EC 2.3.1.179, 2.3.1.41). Catalysed by 3-oxoacyl-[acyl-carrier-protein] synthase I: CH55_1084, fabB; 3-oxoacyl-[acyl-carrier-protein] synthase II: CH55_1117, fabF.
26) 3-Oxohexadecanoyl-[acp] <=> (3R)-3-Hydroxypalmitoyl-[acyl-carrier protein]. (3R)-3-Hydroxypalmitoyl-[acyl-carrier protein] + NADP+ <=> 3-Oxohexadecanoyl-[acp] + NADPH + H+ (R04543, EC 1.1.1.100). Catalysed by 3-oxoacyl-[acyl-carrier protein] reductase: CH55_1083, fabG.
27) (3R)-3-Hydroxypalmitoyl-[acyl-carrier protein] <=> trans-Hexadec-2-enoyl-[acp]. (3R)-3-Hydroxypalmitoyl-[acyl-carrier protein] <=> trans-Hexadec-2-enoyl-[acp] + H2O (R04544, EC 4.2.1.59). Catalysed by 3-hydroxyacyl-[acyl-carrier protein] dehydratase / trans-2-decenoyl-[acyl-carrier protein] isomerase: fabA; 3-hydroxyacyl-[acyl-carrier-protein] dehydratase: CH55_1085, fabZ.
28) trans-Hexadec-2-enoyl-[acp] <=> Hexadecanoyl-[acp]. Hexadecanoyl-[acp] + NAD+ <=> trans-Hexadec-2-enoyl-[acp] + NADH + H+ (R04969, EC 1.3.1.9). Catalysed by enoyl-[acyl-carrier protein] reductase / trans-2-enoyl-CoA reductase (NAD+): CH55_2786.

beta-Oxidation (module M00087, complete in this genome)
1) Palmitoyl-CoA <=> trans-Hexadec-2-enoyl-CoA. Palmitoyl-CoA + FAD <=> trans-Hexadec-2-enoyl-CoA + FADH2 (R01279, EC 1.3.99.-). Catalysed by acyl-CoA dehydrogenase: CH55_1817.
2) trans-Hexadec-2-enoyl-CoA <=> (S)-3-Hydroxyhexadecanoyl-CoA. (S)-3-Hydroxyhexadecanoyl-CoA <=> trans-Hexadec-2-enoyl-CoA + H2O (R04738, EC 4.2.1.17). Catalysed by 3-hydroxyacyl-CoA dehydrogenase / enoyl-CoA hydratase / 3-hydroxybutyryl-CoA epimerase: fadJ (CH55_7); 3-hydroxyacyl-CoA dehydrogenase / enoyl-CoA hydratase / 3-hydroxybutyryl-CoA epimerase / enoyl-CoA isomerase: fadB (CH55_3250).
3) (S)-3-Hydroxyhexadecanoyl-CoA <=> 3-Oxopalmitoyl-CoA. (S)-3-Hydroxyhexadecanoyl-CoA + NAD+ <=> 3-Oxopalmitoyl-CoA + NADH + H+ (R04737, EC 1.1.1.35). Catalysed by 3-hydroxyacyl-CoA dehydrogenase / enoyl-CoA hydratase / 3-hydroxybutyryl-CoA epimerase: fadJ; 3-hydroxyacyl-CoA dehydrogenase / enoyl-CoA hydratase / 3-hydroxybutyryl-CoA epimerase / enoyl-CoA isomerase: fadB.
4) 3-Oxopalmitoyl-CoA <=> Tetradecanoyl-CoA + Acetyl-CoA. Tetradecanoyl-CoA + Acetyl-CoA <=> CoA + 3-Oxopalmitoyl-CoA (R03991, EC 2.3.1.16). Catalysed by acetyl-CoA acyltransferase: fadA (CH55_3249), fadI (CH55_6).
5) Tetradecanoyl-CoA <=> trans-Tetradec-2-enoyl-CoA. Tetradecanoyl-CoA + FAD <=> trans-Tetradec-2-enoyl-CoA + FADH2 (R03990, EC 1.3.99.-). Catalysed by acyl-CoA dehydrogenase: CH55_1817.
6) trans-Tetradec-2-enoyl-CoA <=> (S)-3-Hydroxytetradecanoyl-CoA. (S)-3-Hydroxytetradecanoyl-CoA <=> trans-Tetradec-2-enoyl-CoA + H2O (R04740, EC 4.2.1.17). Catalysed by 3-hydroxyacyl-CoA dehydrogenase / enoyl-CoA hydratase / 3-hydroxybutyryl-CoA epimerase: fadJ; 3-hydroxyacyl-CoA dehydrogenase / enoyl-CoA hydratase / 3-hydroxybutyryl-CoA epimerase / enoyl-CoA isomerase: fadB.
7) (S)-3-Hydroxytetradecanoyl-CoA <=> 3-Oxotetradecanoyl-CoA. (S)-3-Hydroxytetradecanoyl-CoA + NAD+ <=> 3-Oxotetradecanoyl-CoA + NADH (R04739, EC 1.1.1.35). Catalysed by 3-hydroxyacyl-CoA dehydrogenase / enoyl-CoA hydratase / 3-hydroxybutyryl-CoA epimerase: fadJ; 3-hydroxyacyl-CoA dehydrogenase / enoyl-CoA hydratase / 3-hydroxybutyryl-CoA epimerase / enoyl-CoA isomerase: fadB.
8) 3-Oxotetradecanoyl-CoA <=> Lauroyl-CoA + Acetyl-CoA. Lauroyl-CoA + Acetyl-CoA <=> CoA + 3-Oxotetradecanoyl-CoA (R03858, EC 2.3.1.16). Catalysed by acetyl-CoA acyltransferase: fadA, fadI.
9) Lauroyl-CoA <=> 2-trans-Dodecenoyl-CoA. Lauroyl-CoA + FAD <=> 2-trans-Dodecenoyl-CoA + FADH2 (R03857, EC 1.3.99.-). Catalysed by acyl-CoA dehydrogenase: CH55_1817.
10) 2-trans-Dodecenoyl-CoA <=> (S)-3-Hydroxydodecanoyl-CoA. (S)-3-Hydroxydodecanoyl-CoA <=> 2-trans-Dodecenoyl-CoA + H2O (R04170, EC 4.2.1.17). Catalysed by 3-hydroxyacyl-CoA dehydrogenase / enoyl-CoA hydratase / 3-hydroxybutyryl-CoA epimerase: fadJ; 3-hydroxyacyl-CoA dehydrogenase / enoyl-CoA hydratase / 3-hydroxybutyryl-CoA epimerase / enoyl-CoA isomerase: fadB.
11) (S)-3-Hydroxydodecanoyl-CoA <=> 3-Oxododecanoyl-CoA. (S)-3-Hydroxydodecanoyl-CoA + NAD+ <=> 3-Oxododecanoyl-CoA + NADH + H+ (R04741, EC 1.1.1.35). Catalysed by 3-hydroxyacyl-CoA dehydrogenase / enoyl-CoA hydratase / 3-hydroxybutyryl-CoA epimerase: fadJ; 3-hydroxyacyl-CoA dehydrogenase / enoyl-CoA hydratase / 3-hydroxybutyryl-CoA epimerase / enoyl-CoA isomerase: fadB.
12) 3-Oxododecanoyl-CoA <=> Decanoyl-CoA + Acetyl-CoA. Decanoyl-CoA + Acetyl-CoA <=> CoA + 3-Oxododecanoyl-CoA (R04742, EC 2.3.1.16). Catalysed by acetyl-CoA acyltransferase: fadA, fadI.
13) Decanoyl-CoA <=> trans-Dec-2-enoyl-CoA. Decanoyl-CoA + FAD <=> trans-Dec-2-enoyl-CoA + FADH2 (R04754, EC 1.3.99.-). Catalysed by acyl-CoA dehydrogenase: CH55_1817.
14) trans-Dec-2-enoyl-CoA <=> (S)-Hydroxydecanoyl-CoA. (S)-Hydroxydecanoyl-CoA <=> trans-Dec-2-enoyl-CoA + H2O (R04744, EC 4.2.1.17). Catalysed by 3-hydroxyacyl-CoA dehydrogenase / enoyl-CoA hydratase / 3-hydroxybutyryl-CoA epimerase: fadJ; 3-hydroxyacyl-CoA dehydrogenase / enoyl-CoA hydratase / 3-hydroxybutyryl-CoA epimerase / enoyl-CoA isomerase: fadB.
15) (S)-Hydroxydecanoyl-CoA <=> 3-Oxodecanoyl-CoA. Reaction R04743. No gene is listed for this step.
16) 3-Oxodecanoyl-CoA <=> Octanoyl-CoA + Acetyl-CoA. Octanoyl-CoA + Acetyl-CoA <=> CoA + 3-Oxodecanoyl-CoA (R03778, EC 2.3.1.16). Catalysed by acetyl-CoA acyltransferase: fadA, fadI.
17) Octanoyl-CoA <=> trans-Oct-2-enoyl-CoA. Octanoyl-CoA + FAD <=> trans-Oct-2-enoyl-CoA + FADH2 (R03777, EC 1.3.99.-). Catalysed by acyl-CoA dehydrogenase: CH55_1817.
18) trans-Oct-2-enoyl-CoA <=> (S)-3-Hydroxyoctanoyl-CoA. (S)-3-Hydroxyoctanoyl-CoA <=> trans-Oct-2-enoyl-CoA + H2O (R04746, EC 4.2.1.17). Catalysed by 3-hydroxyacyl-CoA dehydrogenase / enoyl-CoA hydratase / 3-hydroxybutyryl-CoA epimerase: fadJ; 3-hydroxyacyl-CoA dehydrogenase / enoyl-CoA hydratase / 3-hydroxybutyryl-CoA epimerase / enoyl-CoA isomerase: fadB.
19) (S)-3-Hydroxyoctanoyl-CoA <=> 3-Oxooctanoyl-CoA. (S)-3-Hydroxyoctanoyl-CoA + NAD+ <=> 3-Oxooctanoyl-CoA + NADH + H+ (R04745, EC 1.1.1.35). Catalysed by 3-hydroxyacyl-CoA dehydrogenase / enoyl-CoA hydratase / 3-hydroxybutyryl-CoA epimerase: fadJ; 3-hydroxyacyl-CoA dehydrogenase / enoyl-CoA hydratase / 3-hydroxybutyryl-CoA epimerase / enoyl-CoA isomerase: fadB.
20) 3-Oxooctanoyl-CoA <=> Hexanoyl-CoA + Acetyl-CoA. Hexanoyl-CoA + Acetyl-CoA <=> CoA + 3-Oxooctanoyl-CoA (R04747, EC 2.3.1.16). Catalysed by acetyl-CoA acyltransferase: fadA, fadI.
21) Hexanoyl-CoA <=> trans-Hex-2-enoyl-CoA. Hexanoyl-CoA + FAD <=> trans-Hex-2-enoyl-CoA + FADH2 (R04751, EC 1.3.99.-). Catalysed by acyl-CoA dehydrogenase: CH55_1817.
22) trans-Hex-2-enoyl-CoA <=> (S)-Hydroxyhexanoyl-CoA. (S)-Hydroxyhexanoyl-CoA <=> trans-Hex-2-enoyl-CoA + H2O (R04749, EC 4.2.1.17). Catalysed by 3-hydroxyacyl-CoA dehydrogenase / enoyl-CoA hydratase / 3-hydroxybutyryl-CoA epimerase: fadJ; 3-hydroxyacyl-CoA dehydrogenase / enoyl-CoA hydratase / 3-hydroxybutyryl-CoA epimerase / enoyl-CoA isomerase: fadB.
23) (S)-Hydroxyhexanoyl-CoA <=> 3-Oxohexanoyl-CoA. (S)-Hydroxyhexanoyl-CoA + NAD+ <=> 3-Oxohexanoyl-CoA + NADH + H+ (R04748, EC 1.1.1.35). Catalysed by 3-hydroxyacyl-CoA dehydrogenase / enoyl-CoA hydratase / 3-hydroxybutyryl-CoA epimerase: fadJ; 3-hydroxyacyl-CoA dehydrogenase / enoyl-CoA hydratase / 3-hydroxybutyryl-CoA epimerase / enoyl-CoA isomerase: fadB.
24) 3-Oxohexanoyl-CoA <=> Butanoyl-CoA + Acetyl-CoA. Acetyl-CoA + Butanoyl-CoA <=> CoA + 3-Oxohexanoyl-CoA (R01177, EC 2.3.1.16). Catalysed by acetyl-CoA acyltransferase: fadA, fadI.
25) Butanoyl-CoA <=> Crotonoyl-CoA. Butanoyl-CoA + FAD <=> FADH2 + Crotonoyl-CoA (R01175, EC 1.3.99.-). Catalysed by acyl-CoA dehydrogenase: CH55_1817.
26) Crotonoyl-CoA <=> (S)-3-Hydroxybutanoyl-CoA. (S)-3-Hydroxybutanoyl-CoA <=> Crotonoyl-CoA + H2O (R03026, EC 4.2.1.17). Catalysed by 3-hydroxyacyl-CoA dehydrogenase / enoyl-CoA hydratase / 3-hydroxybutyryl-CoA epimerase: fadJ; 3-hydroxyacyl-CoA dehydrogenase / enoyl-CoA hydratase / 3-hydroxybutyryl-CoA epimerase / enoyl-CoA isomerase: fadB.
27) (S)-3-Hydroxybutanoyl-CoA <=> Acetoacetyl-CoA. (S)-3-Hydroxybutanoyl-CoA + NAD+ <=> Acetoacetyl-CoA + NADH + H+ (R01975, EC 1.1.1.35). Catalysed by 3-hydroxyacyl-CoA dehydrogenase / enoyl-CoA hydratase / 3-hydroxybutyryl-CoA epimerase: fadJ; 3-hydroxyacyl-CoA dehydrogenase / enoyl-CoA hydratase / 3-hydroxybutyryl-CoA epimerase / enoyl-CoA isomerase: fadB.
28) Acetoacetyl-CoA <=> Acetyl-CoA. 2 Acetyl-CoA <=> CoA + Acetoacetyl-CoA (R00238, EC 2.3.1.16). Catalysed by acetyl-CoA acyltransferase: fadA, fadI.

Tetrahydrofolate biosynthesis, GTP => THF (module M00126, complete in this genome)
1) GTP <=> Formamidopyrimidine nucleoside triphosphate. GTP + H2O <=> Formamidopyrimidine nucleoside triphosphate (R00428, EC 3.5.4.16). Catalysed by GTP cyclohydrolase IA: folE (CH55_1032).
2) Formamidopyrimidine nucleoside triphosphate <=> 2,5-Diaminopyrimidine nucleoside triphosphate. Formamidopyrimidine nucleoside triphosphate + H2O <=> 2,5-Diaminopyrimidine nucleoside triphosphate + Formate (R05046, EC 3.5.4.16). Catalysed by GTP cyclohydrolase IA: folE.
3) 2,5-Diaminopyrimidine nucleoside triphosphate <=> 2,5-Diamino-6-(5'-triphosphoryl-3',4'-trihydroxy-2'-oxopentyl)-amino-4-oxopyrimidine (R05048, EC 3.5.4.16). Catalysed by GTP cyclohydrolase IA: folE.
4) 2,5-Diamino-6-(5'-triphosphoryl-3',4'-trihydroxy-2'-oxopentyl)-amino-4-oxopyrimidine <=> 7,8-Dihydroneopterin 3'-triphosphate. 7,8-Dihydroneopterin 3'-triphosphate + H2O <=> 2,5-Diamino-6-(5'-triphosphoryl-3',4'-trihydroxy-2'-oxopentyl)-amino-4-oxopyrimidine (R04639, EC 3.5.4.16). Catalysed by GTP cyclohydrolase IA: folE.
5) 7,8-Dihydroneopterin 3'-triphosphate <=> Dihydroneopterin phosphate. 7,8-Dihydroneopterin 3'-triphosphate + H2O <=> Dihydroneopterin phosphate + Diphosphate (R04638, EC 3.6.1.67). Catalysed by dihydroneopterin triphosphate diphosphatase: nudB (CH55_682).
6) Dihydroneopterin phosphate <=> 7,8-Dihydroneopterin. Reaction R04621. No gene is listed for this step.
- Alternative to steps 5-6: 7,8-Dihydroneopterin 3'-triphosphate <=> 7,8-Dihydroneopterin. 7,8-Dihydroneopterin 3'-triphosphate + 3 H2O <=> 7,8-Dihydroneopterin + 3 Orthophosphate (R04620, EC 3.1.3.1). Catalysed by alkaline phosphatase: CH55_378.
7) 7,8-Dihydroneopterin <=> 6-(Hydroxymethyl)-7,8-dihydropterin. 7,8-Dihydroneopterin <=> Glycolaldehyde + 6-(Hydroxymethyl)-7,8-dihydropterin (R03504, EC 4.1.2.25). Catalysed by 7,8-dihydroneopterin aldolase/epimerase/oxygenase: folB (CH55_2165).
8) 6-(Hydroxymethyl)-7,8-dihydropterin <=> 6-Hydroxymethyl-7,8-dihydropterin diphosphate. ATP + 6-(Hydroxymethyl)-7,8-dihydropterin <=> AMP + 6-Hydroxymethyl-7,8-dihydropterin diphosphate (R03503, EC 2.7.6.3). Catalysed by 2-amino-4-hydroxy-6-hydroxymethyldihydropteridine diphosphokinase: folK (CH55_1980).
9) From the product of step 7: 6-(Hydroxymethyl)-7,8-dihydropterin <=> Dihydropteroate. 6-(Hydroxymethyl)-7,8-dihydropterin + 4-Aminobenzoate <=> Dihydropteroate + H2O (R03066, EC 2.5.1.15). Catalysed by dihydropteroate synthase: folP (CH55_3337).
10) From the product of step 8: 6-Hydroxymethyl-7,8-dihydropterin diphosphate <=> Dihydropteroate. 6-Hydroxymethyl-7,8-dihydropterin diphosphate + 4-Aminobenzoate <=> Diphosphate + Dihydropteroate (R03067, EC 2.5.1.15). Catalysed by dihydropteroate synthase: folP.
11) Dihydropteroate <=> Dihydrofolate. ATP + Dihydropteroate + L-Glutamate <=> ADP + Orthophosphate + Dihydrofolate (R02237, EC 6.3.2.12, 6.3.2.17). Catalysed by dihydrofolate synthase / folylpolyglutamate synthase: folC (CH55_28).
12) Dihydrofolate <=> Tetrahydrofolate. Tetrahydrofolate + NAD+ <=> Dihydrofolate + NADH + H+ (R00936, EC 1.5.1.3). Catalysed by dihydrofolate reductase: folA (CH55_2321). Alternatively: Tetrahydrofolate + NADP+ <=> Dihydrofolate + NADPH + H+ (R00939, EC 1.5.1.3). Catalysed by dihydrofolate reductase: folA.

De novo purine biosynthesis, PRPP + glutamine => IMP (module M00048, complete in this genome)
1) 5-Phospho-alpha-D-ribose 1-diphosphate + L-Glutamine <=> 5-Phosphoribosylamine. 5-Phosphoribosylamine + Diphosphate + L-Glutamate <=> L-Glutamine + 5-Phospho-alpha-D-ribose 1-diphosphate + H2O (R01072, EC 2.4.2.14). Catalysed by amidophosphoribosyltransferase: purF (CH55_31).
2) 5-Phosphoribosylamine <=> 5'-Phosphoribosylglycinamide. ATP + 5-Phosphoribosylamine + Glycine <=> ADP + Orthophosphate + 5'-Phosphoribosylglycinamide (R04144, EC 6.3.4.13). Catalysed by phosphoribosylamine---glycine ligase: purD (CH55_3297).
3) 5'-Phosphoribosylglycinamide <=> 5'-Phosphoribosyl-N-formylglycinamide. 10-Formyltetrahydrofolate + 5'-Phosphoribosylglycinamide <=> Tetrahydrofolate + 5'-Phosphoribosyl-N-formylglycinamide (R04325, EC 2.1.2.2). Catalysed by phosphoribosylglycinamide formyltransferase 1: purN (CH55_3992). Alternatively: Formate + ATP + 5'-Phosphoribosylglycinamide <=> ADP + Orthophosphate + 5'-Phosphoribosyl-N-formylglycinamide (R06974, EC 6.3.1.21). Catalysed by phosphoribosylglycinamide formyltransferase 2: purT (CH55_902).
4) 5'-Phosphoribosyl-N-formylglycinamide <=> 2-(Formamido)-N1-(5'-phosphoribosyl)acetamidine. ATP + 5'-Phosphoribosyl-N-formylglycinamide + L-Glutamine + H2O <=> ADP + Orthophosphate + 2-(Formamido)-N1-(5'-phosphoribosyl)acetamidine + L-Glutamate (R04463, EC 6.3.5.3). Catalysed by phosphoribosylformylglycinamidine synthase: purL (CH55_1436).
5) 2-(Formamido)-N1-(5'-phosphoribosyl)acetamidine <=> Aminoimidazole ribotide. ATP + 2-(Formamido)-N1-(5'-phosphoribosyl)acetamidine <=> ADP + Orthophosphate + Aminoimidazole ribotide (R04208, EC 6.3.3.1). Catalysed by phosphoribosylformylglycinamidine cyclo-ligase: purM (CH55_3993).
6) Aminoimidazole ribotide <=> 5-Carboxyamino-1-(5-phospho-D-ribosyl)imidazole. ATP + Aminoimidazole ribotide + HCO3- <=> ADP + Orthophosphate + 5-Carboxyamino-1-(5-phospho-D-ribosyl)imidazole (R07404, EC 6.3.4.18). Catalysed by 5-(carboxyamino)imidazole ribonucleotide synthase: purK (CH55_1654).
7) 5-Carboxyamino-1-(5-phospho-D-ribosyl)imidazole <=> 1-(5-Phospho-D-ribosyl)-5-amino-4-imidazolecarboxylate (R07405, EC 5.4.99.18). Catalysed by 5-(carboxyamino)imidazole ribonucleotide mutase: purE (CH55_1653).
8) 1-(5-Phospho-D-ribosyl)-5-amino-4-imidazolecarboxylate <=> 1-(5'-Phosphoribosyl)-5-amino-4-(N-succinocarboxamide)-imidazole. ATP + 1-(5-Phospho-D-ribosyl)-5-amino-4-imidazolecarboxylate + L-Aspartate <=> ADP + Orthophosphate + 1-(5'-Phosphoribosyl)-5-amino-4-(N-succinocarboxamide)-imidazole (R04591, EC 6.3.2.6). Catalysed by phosphoribosylaminoimidazole-succinocarboxamide synthase: purC (CH55_4008).
9) 1-(5'-Phosphoribosyl)-5-amino-4-(N-succinocarboxamide)-imidazole <=> 1-(5'-Phosphoribosyl)-5-amino-4-imidazolecarboxamide. 1-(5'-Phosphoribosyl)-5-amino-4-(N-succinocarboxamide)-imidazole <=> Fumarate + 1-(5'-Phosphoribosyl)-5-amino-4-imidazolecarboxamide (R04559, EC 4.3.2.2). Catalysed by adenylosuccinate lyase: purB (CH55_211).
10) 1-(5'-Phosphoribosyl)-5-amino-4-imidazolecarboxamide <=> 1-(5'-Phosphoribosyl)-5-formamido-4-imidazolecarboxamide. 10-Formyltetrahydrofolate + 1-(5'-Phosphoribosyl)-5-amino-4-imidazolecarboxamide <=> Tetrahydrofolate + 1-(5'-Phosphoribosyl)-5-formamido-4-imidazolecarboxamide (R04560, EC 2.1.2.3). Catalysed by phosphoribosylaminoimidazolecarboxamide formyltransferase / IMP cyclohydrolase: purH (CH55_3298).
11) 1-(5'-Phosphoribosyl)-5-formamido-4-imidazolecarboxamide <=> IMP. IMP + H2O <=> 1-(5'-Phosphoribosyl)-5-formamido-4-imidazolecarboxamide (R01127, EC 3.5.4.10). Catalysed by phosphoribosylaminoimidazolecarboxamide formyltransferase / IMP cyclohydrolase: purH.

Pentose phosphate pathway (Pentose phosphate cycle) (module M00004, complete in this genome)
1) beta-D-Glucose 6-phosphate <=> D-Glucono-1,5-lactone 6-phosphate. beta-D-Glucose 6-phosphate + NADP+ <=> D-Glucono-1,5-lactone 6-phosphate + NADPH + H+ (R02736, EC 1.1.1.363, 1.1.1.49). Catalysed by glucose-6-phosphate 1-dehydrogenase: zwf (CH55_670). Alternatively: beta-D-Glucose 6-phosphate + NAD+ <=> D-Glucono-1,5-lactone 6-phosphate + NADH + H+ (R10907, EC 1.1.1.363). Catalysed by glucose-6-phosphate 1-dehydrogenase: zwf.
2) D-Glucono-1,5-lactone 6-phosphate <=> 6-Phospho-D-gluconate. D-Glucono-1,5-lactone 6-phosphate + H2O <=> 6-Phospho-D-gluconate (R02035, EC 3.1.1.31). Catalysed by 6-phosphogluconolactonase: CH55_3909.
3) 6-Phospho-D-gluconate <=> D-Ribulose 5-phosphate. 6-Phospho-D-gluconate + NADP+ <=> D-Ribulose 5-phosphate + CO2 + NADPH + H+ (R01528, EC 1.1.1.44). Catalysed by 6-phosphogluconate dehydrogenase: gnd (CH55_997). Alternatively: 6-Phospho-D-gluconate + NAD+ <=> D-Ribulose 5-phosphate + CO2 + NADH + H+ (R10221, EC 1.1.1.343). Catalysed by 6-phosphogluconate dehydrogenase: gnd.
4) D-Ribulose 5-phosphate <=> D-Xylulose 5-phosphate (R01529, EC 5.1.3.1). Catalysed by ribulose-phosphate 3-epimerase: rpe (CH55_2898).
5) From the product of step 3: D-Ribulose 5-phosphate <=> D-Ribose 5-phosphate. D-Ribose 5-phosphate <=> D-Ribulose 5-phosphate (R01056, EC 5.3.1.6). Catalysed by ribose 5-phosphate isomerase A: rpiA (CH55_1255), rpiA (CH55_3625); ribose 5-phosphate isomerase B: rpiB (CH55_1932).
6) D-Ribose 5-phosphate + D-Xylulose 5-phosphate <=> Sedoheptulose 7-phosphate + D-Glyceraldehyde 3-phosphate. Sedoheptulose 7-phosphate + D-Glyceraldehyde 3-phosphate <=> D-Ribose 5-phosphate + D-Xylulose 5-phosphate (R01641, EC 2.2.1.1). Catalysed by transketolase: CH55_1893, CH55_1894, tkt (CH55_3616).
7) Sedoheptulose 7-phosphate + D-Glyceraldehyde 3-phosphate <=> D-Erythrose 4-phosphate + D-Fructose 6-phosphate (R08575, EC 2.2.1.2). Catalysed by transaldolase: tal (CH55_2343).
8) D-Erythrose 4-phosphate + D-Xylulose 5-phosphate <=> D-Fructose 6-phosphate + D-Glyceraldehyde 3-phosphate. D-Fructose 6-phosphate + D-Glyceraldehyde 3-phosphate <=> D-Erythrose 4-phosphate + D-Xylulose 5-phosphate (R01067, EC 2.2.1.1). Catalysed by transketolase: CH55_1893, CH55_1894, tkt.
9) D-Fructose 6-phosphate <=> alpha-D-Glucose 6-phosphate. alpha-D-Glucose 6-phosphate <=> D-Fructose 6-phosphate (R13199, EC 5.3.1.9). Catalysed by glucose-6-phosphate isomerase: pgi (CH55_2842).
10) alpha-D-Glucose 6-phosphate <=> beta-D-Glucose 6-phosphate (R02739, EC 5.1.3.15, 5.3.1.9). Catalysed by glucose-6-phosphate 1-epimerase: CH55_582; glucose-6-phosphate isomerase: pgi.

Citrate cycle (TCA cycle, Krebs cycle) (module M00009, complete in this genome)
1) Acetyl-CoA + Oxaloacetate <=> Citrate. Citrate + CoA <=> Acetyl-CoA + H2O + Oxaloacetate (R00351, EC 2.3.3.1). Catalysed by citrate synthase: gltA (CH55_3865).
2) Citrate <=> Isocitrate. Citrate <=> cis-Aconitate + H2O (R01325, EC 4.2.1.3). Catalysed by aconitate hydratase 2 / 2-methylisocitrate dehydratase: acnB (CH55_1996); aconitate hydratase A / 2-methylisocitrate dehydratase: acnA (CH55_312). Then: Isocitrate <=> cis-Aconitate + H2O (R01900, EC 4.2.1.3). Catalysed by aconitate hydratase 2 / 2-methylisocitrate dehydratase: acnB; aconitate hydratase A / 2-methylisocitrate dehydratase: acnA. Alternatively: Citrate <=> Isocitrate (R01324, EC 4.2.1.3). Catalysed by aconitate hydratase 2 / 2-methylisocitrate dehydratase: acnB; aconitate hydratase A / 2-methylisocitrate dehydratase: acnA.
3) Isocitrate <=> 2-Oxoglutarate. Isocitrate + NADP+ <=> Oxalosuccinate + NADPH + H+ (R01899, EC 1.1.1.42). Catalysed by isocitrate dehydrogenase: icd (CH55_216). Then: Oxalosuccinate <=> 2-Oxoglutarate + CO2 (R00268, EC 1.1.1.42). Catalysed by isocitrate dehydrogenase: icd. Alternatively: Isocitrate + NADP+ <=> 2-Oxoglutarate + CO2 + NADPH + H+ (R00267, EC 1.1.1.42). Catalysed by isocitrate dehydrogenase: icd.
4) 2-Oxoglutarate + Enzyme N6-(lipoyl)lysine => [Dihydrolipoyllysine-residue succinyltransferase] S-succinyldihydrolipoyllysine. 2-Oxoglutarate + Thiamin diphosphate <=> 3-Carboxy-1-hydroxypropyl-ThPP + CO2 (R00621, EC 1.2.4.2). Catalysed by 2-oxoglutarate dehydrogenase E1 component: sucA (CH55_3870). Then: 3-Carboxy-1-hydroxypropyl-ThPP + Enzyme N6-(lipoyl)lysine <=> [Dihydrolipoyllysine-residue succinyltransferase] S-succinyldihydrolipoyllysine + Thiamin diphosphate (R03316, EC 1.2.4.2). Catalysed by 2-oxoglutarate dehydrogenase E1 component: sucA. Alternatively: 2-Oxoglutarate + Enzyme N6-(lipoyl)lysine <=> [Dihydrolipoyllysine-residue succinyltransferase] S-succinyldihydrolipoyllysine + CO2 (R01700, EC 1.2.4.2). Catalysed by 2-oxoglutarate dehydrogenase E1 component: sucA.
